Pathway: beta-Lactam resistance - Endosymbiont of Rhynchophorus ferrugineus
KEGG pathway eor01501
Organism: Endosymbiont of Rhynchophorus ferrugineus (Prokaryotes > Bacteria > other Gammaproteobacteria > Nardonella)
The steps and any description are KEGG's general ones. This genome's genes are matched to them by orthology.
Only part of this genome's gene assignments is listed here.
Class: Human Diseases > Drug resistance: antimicrobial

The beta-lactam antibiotics are the most widely used group of antibiotics, which exert their effect by interfering with the structural crosslinking of peptidoglycans in bacterial cell walls. Over the past decades, a rapid increase in the number of beta-lactam-resistant clinical isolates is observed. Bacterial resistance to beta-lactam antibiotics can be achieved by any of the following strategies: producing inactivating enzymes called beta-lactamases, altering the beta-lactam targets of penicillin-binding proteins (PBPs), reducing transport of beta-lactams into the periplasmic space via changes in porins, and using the mechanisms for exclusion of beta-lactams by way of efflux pumps. Resistance may result from intrinsic properties of organisms, through gene mutations, and through plasmid- and transposon-specified genes.

Interactions and regulation (reference wiring, genes placed by orthology)
- beta-Lactam antibiotics inhibits mrdA.

Genes
- mrdA (NARRFE1_00920): penicillin-binding protein 2 [K05515; EC 3.4.16.4]
